Cardiolipin Biosynthesis CL(10:0/14:1(9Z)/16:1(9Z)/26:1(9Z)) (SMP0003810, PW004608)

Organism: Saccharomyces cerevisiae
Category: Metabolite Pathway / Metabolic

Description
The biosynthesis of cardiolipin (CL) begins in the endoplasmic reticulum. Glycerone phosphate interacts with an NADPH resulting in the release of NADP and glycerol 3-phosphate. Glycerol 3-phosphate reacts with glycerol-3-phosphate O-acyltransferase resulting in the release of 1-acyl-sn-glycerol 3-phosphate (lysophosphatidic acid or LysoPA). The resulting compound reacts with an acyl-CoA via lysophosphatidate acyltransferase, resulting in the release of a phosphatidic acid (PA or 1,2-diacyl-sn-glycerol 3-phosphate). Phosphatidic acid is transported to the mitochondrial outer membrane. Once in, it gets transported into the mitochondrial inner membrane. The phosphatidic acid reacts with cytidine triphosphate through a phosphatidate cytidyltransferase resulting in the release of a CDP-diacylglycerol (CDP-DG). The resulting compound reacts with a glycerol 3-phosphate through a CDP-diacylglycerol-glycerol-3-phosphate 3-phosphatidyltransferase resulting in the release of cytidine monophosphate and phosphatidylglycerophosphate (PGP). PGP reacts with phosphatidylglycerophosphatase GEP4 resulting in the release of phosphatidylglycerol (PG). PG reacts with a CDP-DG through a cardiolipin synthase resulting in the release of CL and cytidine monophosphate. Cardiolipin remodelling begins with the removal of an acyl chain to form 1-monolysocardiolipin (1-MLCL) via the lipase Cld1p. This is followed by the enzyme Taz1p transferring an acyl chain from a phospholipid (e.g. phosphatidylcholine) to reform cardiolipin.

Reactions
1. Hydrogen Ion + Glycerone phosphate + NADPH => NADP + Glycerol 3-phosphate
2. (2E)-Hexadecenoyl-CoA + Glycerol 3-phosphate => Coenzyme A + 1-palmitoylglycerol 3-phosphate; catalysed by Glycerol-3-phosphate O-acyltransferase (GPT2, SCT1)
3. Palmityl-CoA + 1-palmitoylglycerol 3-phosphate => Coenzyme A + PA(10:0/14:1(9Z)); catalysed by oleoyl-CoA: lysophosphatidate acyltransferase (LOA1, ALE1, TGL4, SLC1, TGL5)
4. Transport: PA(10:0/14:1(9Z)) [Endoplasmic Reticulum] => PA(10:0/14:1(9Z)) [Mitochondrial Outer Membrane]; transporter: ERMES COMPLEX (MMM1, MDM12, MDM10, MDM34)
5. Transport: PA(10:0/14:1(9Z)) [Mitochondrial Outer Membrane] => PA(10:0/14:1(9Z)) [Inner Membrane]; transporter: Ups1/Mdm35p heterodimer (UPS1, MDM35)
6. Cytidine triphosphate + PA(10:0/14:1(9Z)) + Hydrogen Ion => CDP-DG(10:0/14:1(9Z)) + Pyrophosphate; catalysed by Phosphatidate cytidylyltransferase (CDS1, TAM41); EC 2.7.7.41
7. CDP-DG(10:0/14:1(9Z)) + Glycerol 3-phosphate => Cytidine monophosphate + PGP(16:0/16:0) + Hydrogen Ion; catalysed by CDP-diacylglycerol--glycerol-3-phosphate 3-phosphatidyltransferase (PGS1); EC 2.7.8.5
8. Water + PGP(16:0/16:0) => PG(16:0/16:0) + Phosphate; catalysed by Phosphatidylglycerophosphatase GEP4, mitochondrial (GEP4); EC 3.1.3.27
9. PG(16:0/16:0) + CDP-DG(16:1(9Z)/26:1(9Z)) => Cytidine monophosphate + CL(10:0/14:1(9Z)/16:1(9Z)/26:1(9Z)) + Hydrogen Ion; catalysed by Cardiolipin synthase (CMP-forming) (CRD1); EC 2.7.8.41
10. CL(10:0/14:1(9Z)/16:1(9Z)/26:1(9Z)) => CL(10:0/14:1(9Z)/16:1(9Z)/26:1(9Z)) (the change is not specified)
11. CL(10:0/14:1(9Z)/16:1(9Z)/26:1(9Z)) => 1-MLCL(0:0/10:0/14:1(9Z)/16:1(9Z)); catalysed by lipase Cldp1 (CENPK1137D_3078)
12. 1-MLCL(0:0/10:0/14:1(9Z)/16:1(9Z)) => 2-MLCL(10:0/14:1(9Z)/16:1(9Z)/0:0)
13. 2-MLCL(10:0/14:1(9Z)/16:1(9Z)/0:0) => 2-MLCL(10:0/14:1(9Z)/16:1(9Z)/0:0) (the change is not specified)
14. 2-MLCL(10:0/14:1(9Z)/16:1(9Z)/0:0) => CL(10:0/14:1(9Z)/16:1(9Z)/26:1(9Z)); catalysed by transacylase Taz1p (CENPK1137D_1833)

Proteins
Glycerol-3-phosphate O-acyltransferase 2 (GPT2, P36148); Glycerol-3-phosphate O-acyltransferase 1 (SCT1, P32784); acyl-CoA:lyso-phospholipid acyltransferase (ALE1, Q08548); Probable 1-acyl-sn-glycerol-3-phosphate acyltransferase (SLC1, P33333); Lipase 4 (TGL4, P36165); Lysophosphatidic acid:oleoyl-CoA acyltransferase 1 (LOA1, Q06508); Lipase 5 (TGL5, Q12043); CDP-diacylglycerol--glycerol-3-phosphate 3-phosphatidyltransferase (PGS1, P25578); Phosphatidate cytidylyltransferase, mitochondrial (TAM41, P53230); Phosphatidylglycerophosphatase GEP4, mitochondrial (GEP4, P38812); Protein UPS1, mitochondrial (UPS1, Q05776); Mitochondrial distribution and morphology protein 34 (MDM34, P53083); Phosphatidate cytidylyltransferase (CDS1, P38221); Mitochondrial distribution and morphology protein 35 (MDM35, O60200); Maintenance of mitochondrial morphology protein 1 (MMM1, P41800); Mitochondrial distribution and morphology protein 10 (MDM10, P18409); Mitochondrial distribution and morphology protein 12 (MDM12, Q92328); Cardiolipin synthase (CMP-forming) (CRD1, Q07560); lipase Cldp1 (CENPK1137D_3078, N1P9W4); transacylase Taz1p (CENPK1137D_1833, N1NWI7)

Metabolites
(2E)-Hexadecenoyl-CoA; 1-MLCL(0:0/10:0/14:1(9Z)/16:1(9Z)); 1-palmitoylglycerol 3-phosphate; 2-MLCL(10:0/14:1(9Z)/16:1(9Z)/0:0); CDP-DG(10:0/14:1(9Z)); CDP-DG(16:1(9Z)/26:1(9Z)); CL(10:0/14:1(9Z)/16:1(9Z)/26:1(9Z)); Coenzyme A; Cytidine monophosphate; Cytidine triphosphate; Glycerol 3-phosphate; Glycerone phosphate; Hydrogen Ion; NADP; NADPH; PA(10:0/14:1(9Z)); PG(16:0/16:0); PGP(16:0/16:0); Palmityl-CoA; Phosphate; Pyrophosphate; Water

References
PMID 8196651, PMID 7961476, PMID 15210723, PMID 7476212, PMID 8789261, PMID 9169874, PMID 11544256, PMID 8196765, PMID 24374639, PMID 7608137, PMID 1332308, PMID 8972579, PMID 8203164